Pentose and glucuronate interconversions in Arabidopsis thaliana
Subsystem of AraGEM3 (AsaLap/PlantGEMs), a genome-scale metabolic model of Arabidopsis thaliana. It holds 10 reactions and 32 genes.

1. UDP-glucose pyrophosphorylase, EC 2.7.7.9
   UTP_c + D-Glucose 1-phosphate -> Pyrophosphate_c + UDP-glucose  (cytosol)
   Genes: UGP2

2. UDP-glucose 6-dehydrogenase, putative, EC 1.1.1.22
   UDP-glucose + H2O_c + 2 NAD+ -> UDP-glucuronate + 2 NADH + H+_c  (cytosol)
   Genes: UGD1 or UGD2 or UGD3 or UDG4

3. ribulose-phosphate 3-epimerase, cytosolic, putative / pentose-5-phosphate 3-epimerase, putative, EC 5.1.3.1
   D-Ribulose 5-phosphate <-> D-Xylulose 5-phosphate  (cytosol)
   Genes: AT1G63290 or AT3G01850 or RPE

4. xylose isomerase family protein, EC 2.7.1.17
   ATP_c + D-Xylulose <-> ADP_c + D-Xylulose 5-phosphate  (cytosol)
   Genes: XK-2

5. ribulose-phosphate 3-epimerase, cytosolic, putative / pentose-5-phosphate 3-epimerase, putative, EC 5.1.3.1
   D-Ribulose 5-phosphate <-> D-Xylulose 5-phosphate  (plastid)
   Genes: AT1G63290 or AT3G01850 or RPE

6. polygalacturonase, putative / pectinase, putative, EC 3.2.1.15
   H2O_c -> 4-(4-Deoxy-beta-D-gluc-4-enuronosyl)-D-galacturonate  (cytosol)
   Genes: AT3G15720 or AT3G59850 or AT5G14650 or AT5G17200

7. pectate lyase family protein, EC 4.2.2.2
   H2O_c -> 4-(4-Deoxy-alpha-D-gluc-4-enuronosyl)-D-galacturonate  (cytosol)
   Genes: AT1G30350 or AT3G09540 or AT3G24670 or AT3G27400 or AT3G55140 or AT4G13710 or AT5G09280 or AT5G55720

8. pectinesterase family protein, EC 3.1.1.11
   Pectin + H2O_c -> Methanol + Pectate  (cytosol)
   Genes: AT1G11590 or PME2 or AT2G45220 or VGDH1 or AT3G43270 or AT5G04970 or AT5G19730 or AT5G49180

9. xylulose kinase, putative, EC 5.3.1.5
   D-Xylose_c <-> D-Xylulose  (cytosol)
   Genes: AT5G57655

10. PGA4 (POLYGALACTURONASE 4); polygalacturonase, EC 3.2.1.67
   Digalacturonate + H2O_c -> 2 D-Galacturonate  (cytosol)
   Genes: PGA4 or AT3G07850